382_genome (pavan-kumar-s/community_modelling): formaldehyde assimilation III (dihydroxyacetone cycle)
Organism: an organism or community that the file does not name
26 reactions and 19 genes.

1. D-Fructose-1,6-bisphosphate 1-phosphohydrolase, EC 3.1.3.11
   H2O + D-fructose-1,6-bisphosphate -> Phosphate + D-fructose-6-phosphate  (cytosol)
   Genes: NODE_1_3116548_3115553 or NODE_1_2693546_2692593

2. D-Fructose 6-phosphate:D-glyceraldehyde-3-phosphate glycolaldehyde transferase, EC 2.2.1.1
   D-fructose-6-phosphate + Glyceraldehyde3-phosphate <-> D-Xylulose5-phosphate + D-Erythrose4-phosphate  (cytosol)
   Genes: NODE_1_1581918_1579963 or NODE_1_2579958_2581895 or NODE_1_1099873_1101819

3. D-Xylulose-5-phosphate:formaldehyde glycolaldehydetransferase, EC 2.2.1.3
   Formaldehyde + D-Xylulose5-phosphate -> Glycerone + Glyceraldehyde3-phosphate  (cytosol)
   Genes: NODE_1_1581909_1579927 or NODE_1_1099885_1101855 or NODE_1_2579949_2581928

4. D-glyceraldehyde-3-phosphate aldose-ketose-isomerase, EC 5.3.1.1
   Glyceraldehyde3-phosphate <-> Glycerone-phosphate  (cytosol)
   Genes: NODE_1_2689486_2688752

5. D-fructose-1,6-bisphosphate D-glyceraldehyde-3-phosphate-lyase (glycerone-phosphate-forming), EC 4.1.2.13, 4.1.2.7
   D-fructose-1,6-bisphosphate <-> Glycerone-phosphate + Glyceraldehyde3-phosphate  (cytosol)
   Genes: NODE_1_712876_711827

6. Sedoheptulose 1,7-bisphosphate D-glyceraldehyde-3-phosphate-lyase, EC 4.1.2.13, 4.1.2.7
   Sedoheptulose 1,7-bisphosphate <-> Glycerone-phosphate + D-Erythrose4-phosphate  (cytosol)
   Genes: NODE_1_712876_711827

7. D-Fructose 1-phosphate D-glyceraldehyde-3-phosphate-lyase, EC 4.1.2.13, 4.1.2.7
   D-fructose-1-phosphate <-> Glycerone-phosphate + D-Glyceraldehyde  (cytosol)
   Genes: NODE_1_712876_711827

8. beta-D-fructose-1,6-bisphosphate D-glyceraldehyde-3-phosphate-lyase (glycerone-phosphate-forming), EC 4.1.2.13, 4.1.2.7
   1,6-di-O-phosphonato-beta-D-fructofuranose <-> Glycerone-phosphate + Glyceraldehyde3-phosphate  (cytosol)
   Genes: NODE_1_712876_711827

9. D-Glyceraldehyde-3-phosphate:NAD+ oxidoreductase(phosphorylating), EC 1.2.1.12
   Phosphate + NAD + Glyceraldehyde3-phosphate <-> H+ + NADH + 1,3-Bisphospho-D-glycerate  (cytosol)
   Genes: NODE_1_347945_348916 or NODE_1_18896_17904 or NODE_1_1570296_1569283

10. ATP:3-phospho-D-glycerate 1-phosphotransferase, EC 2.7.2.3
   ATP + 3-Phosphoglycerate <-> ADP + 1,3-Bisphospho-D-glycerate  (cytosol)
   Genes: NODE_1_1569227_1568067

11. Sedoheptulose-7-phosphate:D-glyceraldehyde-3-phosphate glycolaldehyde transferase, EC 2.2.1.1
   Glyceraldehyde3-phosphate + Sedoheptulose7-phosphate <-> ribose-5-phosphate + D-Xylulose5-phosphate  (cytosol)
   Genes: NODE_1_1581918_1579963 or NODE_1_2579958_2581895 or NODE_1_1099873_1101819

12. D-ribose-5-phosphate aldose-ketose-isomerase, EC 5.3.1.6
   ribose-5-phosphate <-> D-Ribulose5-phosphate  (cytosol)
   Genes: NODE_1_1560562_1559915

13. D-Ribulose-5-phosphate 3-epimerase, EC 5.1.3.1
   D-Ribulose5-phosphate <-> D-Xylulose5-phosphate  (cytosol)
   Genes: NODE_1_2054104_2053430

14. D-xylulose-5-phosphate:thiamin diphosphate glycolaldehydetransferase, EC 2.2.1.1
   TPP + D-Xylulose5-phosphate <-> Glyceraldehyde3-phosphate + 2-(1,2-Dihydroxyethyl)-TPP  (cytosol)
   Genes: NODE_1_1581918_1579963 or NODE_1_2579958_2581895 or NODE_1_1099873_1101819

15. sedoheptulose-7-phosphate:D-glyceraldehyde-3-phosphate glyceronetransferase, EC 2.2.1.2
   Glyceraldehyde3-phosphate + Sedoheptulose7-phosphate <-> D-fructose-6-phosphate + D-Erythrose4-phosphate  (cytosol)
   Genes: NODE_1_3293457_3294407 or NODE_1_1098900_1099847

16. beta-D-Fructose 6-phosphate:D-glyceraldehyde-3-phosphate glycolaldehyde transferase, EC 2.2.1.1
   Glyceraldehyde3-phosphate + 6-O-phosphonato-beta-D-fructofuranose <-> D-Xylulose5-phosphate + D-Erythrose4-phosphate  (cytosol)
   Genes: NODE_1_1581918_1579963 or NODE_1_2579958_2581895 or NODE_1_1099873_1101819

17. Sedoheptulose-7-phosphate:D-glyceraldehyde-3-phosphate glycolaldehyde transferase, EC 2.2.1.1
   Glyceraldehyde3-phosphate + Sedoheptulose7-phosphate <-> D-Xylulose5-phosphate + alpha-D-Ribose 5-phosphate  (cytosol)
   Genes: NODE_1_1581918_1579963 or NODE_1_2579958_2581895 or NODE_1_1099873_1101819

18. D-ribose-5-phosphate aldose-ketose-isomerase, EC 5.3.1.6
   alpha-D-Ribose 5-phosphate <-> D-Ribulose5-phosphate  (cytosol)
   Genes: NODE_1_1560562_1559915

19. sedoheptulose-7-phosphate:D-glyceraldehyde-3-phosphate glycolaldehydetransferase, EC 2.2.1.1
   Aminofructose 6-phosphate + alpha-D-Ribose 5-phosphate <-> Sedoheptulose7-phosphate + Iminoerythrose 4-phosphate  (cytosol)
   Genes: NODE_1_1581918_1579963 or NODE_1_2579958_2581895 or NODE_1_1099873_1101819

20. sedoheptulose-7-phosphate:D-glyceraldehyde-3-phosphate glycolaldehydetransferase, EC 2.2.1.1
   ribose-5-phosphate + Aminofructose 6-phosphate <-> Sedoheptulose7-phosphate + Iminoerythrose 4-phosphate  (cytosol)
   Genes: NODE_1_1581918_1579963 or NODE_1_2579958_2581895 or NODE_1_1099873_1101819

21. D-Sedoheptulose-7-phosphate:thiamin diphosphate glycolaldehydetransferase, EC 2.2.1.1
   TPP + Sedoheptulose7-phosphate <-> ribose-5-phosphate + 2-(1,2-Dihydroxyethyl)-TPP  (cytosol)
   Genes: NODE_1_1581918_1579963 or NODE_1_2579958_2581895 or NODE_1_1099873_1101819

22. alpha,beta-Dihydroxyethyl-TPP:formaldehyde glycolaldehydetransferase, EC 2.2.1.3
   Formaldehyde + 2-(1,2-Dihydroxyethyl)-TPP -> TPP + Glycerone  (cytosol)
   Genes: NODE_1_1581909_1579927 or NODE_1_1099885_1101855 or NODE_1_2579949_2581928

23. D-Sedoheptulose-7-phosphate:thiamin diphosphate glycolaldehydetransferase, EC 2.2.1.1
   TPP + Sedoheptulose7-phosphate <-> 2-(1,2-Dihydroxyethyl)-TPP + alpha-D-Ribose 5-phosphate  (cytosol)
   Genes: NODE_1_1581918_1579963 or NODE_1_2579958_2581895 or NODE_1_1099873_1101819

24. ATP:glycerone phosphotransferase, EC 2.7.1.29
   ATP + Glycerone -> H+ + ADP + Glycerone-phosphate  (cytosol)
   Genes: NODE_1_3189782_3188097

25. beta-D-Fructose 1,6-bisphosphate 1-phosphohydrolase, EC 3.1.3.11
   H2O + 1,6-di-O-phosphonato-beta-D-fructofuranose -> Phosphate + 6-O-phosphonato-beta-D-fructofuranose  (cytosol)
   Genes: NODE_1_3116548_3115553 or NODE_1_2693546_2692593

26. Fructose-bisphosphatase, EC 3.1.3.11
   H2O + 1,6-di-O-phosphonato-beta-D-fructofuranose -> Phosphate + D-fructose-6-phosphate  (cytosol)
   Genes: NODE_1_3116548_3115553 or NODE_1_2693546_2692593

Genes: NODE_1_3116548_3115553, NODE_1_2693546_2692593, NODE_1_3189782_3188097, NODE_1_2689486_2688752, NODE_1_1560562_1559915, NODE_1_347945_348916, NODE_1_18896_17904, NODE_1_1570296_1569283, NODE_1_1581918_1579963, NODE_1_2579958_2581895, NODE_1_1099873_1101819, NODE_1_712876_711827, NODE_1_1581909_1579927, NODE_1_1099885_1101855, NODE_1_2579949_2581928, NODE_1_1569227_1568067, NODE_1_2054104_2053430, NODE_1_3293457_3294407, NODE_1_1098900_1099847